One subsystem of Path2Models BMID000000142546, a genome-scale metabolic model of Rhodospirillum rubrum F11: 5 reactions and 6 genes.
The model assigns no subsystems; reactions are grouped by the KEGG pathway of their KEGG reaction, so a group may be only a fragment of its pathway. Arrows are two-way because the pipeline did not curate directions.

1. D-Ribulose-5-phosphate 3-epimerase, EC 5.1.3.1
   D-xylulose 5-phosphate(2-) <-> D-ribulose 5-phosphate(2-)  (intracellular)
   Genes: F11_12345

2. ATP:D-xylulose 5-phosphotransferase, EC 2.7.1.17
   H(+) + D-xylulose 5-phosphate(2-) + ADP <-> ATP + D-Xylulose  (intracellular)
   Genes: F11_01265 or F11_06550

3. Xylitol:NAD+ 2-oxidoreductase (D-xylulose-forming), EC 1.1.1.9
   H(+) + NADH(2-) + D-Xylulose <-> xylitol + NAD(+)  (intracellular)
   Genes: F11_01275

4. UDP-glucose:NAD+ 6-oxidoreductase, EC 1.1.1.22
   H2O + UDP-D-glucose(2-) + 2 NAD(+) <-> 3 H(+) + 2 NADH(2-) + UDP-alpha-D-glucuronate(3-)  (intracellular)
   Genes: F11_10880

5. UTP:alpha-D-glucose-1-phosphate uridylyltransferase, EC 2.7.7.9
   H(+) + diphosphate(3-) + UDP-D-glucose(2-) <-> H(+) + UTP (3-) + alpha-D-glucose 1-phosphate(2-)  (intracellular)
   Genes: F11_10885

Genes: F11_12345, F11_01265, F11_06550, F11_01275, F11_10885, F11_10880

Subsystem: Pentose and glucuronate interconversions